De Novo Triacylglycerol Biosynthesis TG(i-20:0/i-20:0/16:0) (SMP0111253, PW112296)

Organism: Bos taurus
Category: Metabolic

Summary:
A triglyceride (TG, triacylglycerol, TAG, or triacylglyceride) is an ester derived from glycerol and three fatty acids. Triglycerides are the main constituents of body fat in humans and other animals, as well as vegetable fat. They are also present in the blood to enable the bidirectional transference of adipose fat and blood glucose from the liver, and are a major component of human skin oils (Wikipedia). De novo biosynthesis of triglycerides is also known as the phosphatidic acid pathway, and it is mainly associated with the liver and adipose tissue. All membrane-localized enzymes are coloured dark green in the image. First, dihydroxyacetone phosphate (or glycerone phosphate) from glycolysis is used by the cytosolic enzyme glycerol-3-phosphate dehydrogenase [NAD(+)] to synthesize sn-glycerol 3-phosphate. Second, the mitochondrial outer membrane enzyme glycerol-3-phosphate acyltransferase esterifies an acyl-group to the sn-1 position of sn-glycerol 3-phosphate to form 1-acyl-sn-glycerol 3-phosphate (lysophosphatidic acid or LPA). The next three steps are localized to the endoplasmic reticulum membrane. The enzyme 1-acyl-sn-glycerol-3-phosphate acyltransferase converts LPA into phosphatidic acid (1,2-diacyl-sn-glycerol 3-phosphate) by esterifying an acyl-group to the sn-2 position of the glycerol backbone. Next, magnesium-dependent phosphatidate phosphatase catalyzes the conversion of phosphatidic acid into diacylglycerol. Last, the enzyme diacylglycerol O-acyltransferase synthesizes triacylglycerol from diacylglycerol and a fatty acyl-CoA.

Steps:
1. NADH + Dihydroxyacetone phosphate + Hydrogen Ion => NAD + Glycerol 3-phosphate; enzyme: Glycerol-3-phosphate dehydrogenase [NAD(+)], cytoplasmic (GPD1)
2. Isoeicosanoyl-CoA + Glycerol 3-phosphate => Coenzyme A + LPA(i-20:0/0:0); enzyme: Dihydroxyacetone phosphate acyltransferase (GNPAT)
3. Transport: LPA(i-20:0/0:0) [Mitochondrial Outer Membrane] => LPA(i-20:0/0:0) [Endoplasmic Reticulum Membrane]
4. LPA(i-20:0/0:0) + Isoeicosanoyl-CoA => Coenzyme A + PA(i-20:0/i-20:0); enzyme: 1-acyl-sn-glycerol-3-phosphate acyltransferase alpha (AGPAT1)
5. Water + PA(i-20:0/i-20:0) => DG(i-20:0/i-20:0/0:0) + Phosphate; enzyme: Lipin 1 (LPIN1)
6. DG(i-20:0/i-20:0/0:0) + Palmityl-CoA => Coenzyme A + TG(i-20:0/i-20:0/16:0); enzyme: Diacylglycerol O-acyltransferase 1 (DGAT1)

Linked pathways:
Glycolysis via Dihydroxyacetone phosphate

Proteins:
Glycerol-3-phosphate dehydrogenase [NAD(+)], cytoplasmic (GPD1, Q5EA88); Dihydroxyacetone phosphate acyltransferase (GNPAT, A4IF87); Lipin 1 (LPIN1, E1BPE8); Diacylglycerol O-acyltransferase 1 (DGAT1, Q8MK44); 1-acyl-sn-glycerol-3-phosphate acyltransferase alpha (AGPAT1, Q95JH2)

Metabolites:
Coenzyme A; DG(i-20:0/i-20:0/0:0); Dihydroxyacetone phosphate; Glycerol 3-phosphate; Hydrogen Ion; Isoeicosanoyl-CoA; LPA(i-20:0/0:0); NAD; NADH; PA(i-20:0/i-20:0); Palmityl-CoA; Phosphate; TG(i-20:0/i-20:0/16:0); Water